One subsystem of Model Exported from COBRA Toolbox (emilpaulitz/PCM), a genome-scale metabolic model of an organism or community that the file does not name: 36 reactions and 14 genes.

1. L-threonine ammonia-lyase (2-oxobutanoate-forming), EC 4.3.1.19
   L-Threonine + 0.00840407 prot_G00931 => 2-Oxobutanoate + Ammonia  (chloroplast)
   Genes: ATTaz_0_3G19000
   Rhea 22108, 22109; KEGG R00996; MetaNetX MNXR104714

2. (2R,3S)-3-methylmalate:NAD+ oxidoreductase, EC 1.1.1.85
   NADH + 2 H+, proton + 2-Oxobutanoate + CO2, carbon dioxide + 1.34583 prot_Q9SA14 => D-erythro-3-Methylmalate + NAD+  (chloroplast)
   Genes: At1g31180
   Rhea 32715, 32716; KEGG R00994; MetaNetX MNXR106779

3. (2R,3S)-3-methylmalate:NAD+ oxidoreductase (reversible), EC 1.1.1.85
   D-erythro-3-Methylmalate + NAD+ + 1.34583 prot_Q9SA14 => NADH + 2 H+, proton + 2-Oxobutanoate + CO2, carbon dioxide  (chloroplast)
   Genes: At1g31180
   Rhea 32715, 32716; KEGG R00994; MetaNetX MNXR106779

4. AL synthase, EC 2.2.1.6, 1.2.4.1
   Pyruvate + ThPP, Thiamine pyrophosphate + H+, proton + 0.0345616 prot_G00878 => 2-(alpha-Hydroxyethyl)thiamine diphosphate + CO2, carbon dioxide  (chloroplast)
   Genes: ATTaz_0_3G44210
   KEGG R00014; MetaNetX MNXR102428

5. (2R,3S)-3-methylmalate:NAD+ oxidoreductase, EC 1.1.1.85
   NADH + 2 H+, proton + 2-Oxobutanoate + CO2, carbon dioxide + 1.33122 prot_P93832 => D-erythro-3-Methylmalate + NAD+  (chloroplast)
   Genes: At1g80560
   Rhea 32715, 32716; KEGG R00994; MetaNetX MNXR106779

6. (2R,3S)-3-methylmalate:NAD+ oxidoreductase (reversible), EC 1.1.1.85
   D-erythro-3-Methylmalate + NAD+ + 1.33122 prot_P93832 => NADH + 2 H+, proton + 2-Oxobutanoate + CO2, carbon dioxide  (chloroplast)
   Genes: At1g80560
   Rhea 32715, 32716; KEGG R00994; MetaNetX MNXR106779

7. (2R,3S)-3-methylmalate:NAD+ oxidoreductase, EC 1.1.1.85
   NADH + 2 H+, proton + 2-Oxobutanoate + CO2, carbon dioxide + 1.35549 prot_Q9FMT1 => D-erythro-3-Methylmalate + NAD+  (chloroplast)
   Genes: At5g14200
   Rhea 32715, 32716; KEGG R00994; MetaNetX MNXR106779

8. (2R,3S)-3-methylmalate:NAD+ oxidoreductase (reversible), EC 1.1.1.85
   D-erythro-3-Methylmalate + NAD+ + 1.35549 prot_Q9FMT1 => NADH + 2 H+, proton + 2-Oxobutanoate + CO2, carbon dioxide  (chloroplast)
   Genes: At5g14200
   Rhea 32715, 32716; KEGG R00994; MetaNetX MNXR106779

9. L-Isoleucine:2-oxoglutarate aminotransferase, EC 2.6.1.42
   alpha-Ketoglutarate, 2-Oxoglutarate + H+, proton + L-Isoleucine + 0.0598898 prot_G00808 => Glutamate + (S)-3-Methyl-2-oxopentanoic acid  (chloroplast)
   Genes: ATTaz_0_3G45320
   Rhea 24801, 24802; KEGG R02199; MetaNetX MNXR198610

10. L-Leucine:2-oxoglutarate aminotransferase (reversible), EC 2.6.1.42
   Glutamate + 4-Methyl-2-oxopentanoate + 0.148869 prot_G00808 => alpha-Ketoglutarate, 2-Oxoglutarate + L-Leucine  (chloroplast)
   Genes: ATTaz_0_3G45320
   Rhea 18321, 18322; KEGG R01090; MetaNetX MNXR192685

11. L-Leucine:2-oxoglutarate aminotransferase, EC 2.6.1.42
   alpha-Ketoglutarate, 2-Oxoglutarate + L-Leucine + 0.0861226 prot_G00808 => Glutamate + 4-Methyl-2-oxopentanoate  (chloroplast)
   Genes: ATTaz_0_3G45320
   Rhea 18321, 18322; KEGG R01090; MetaNetX MNXR192685

12. L-Valine:2-oxoglutarate aminotransferase (reversible), EC 2.6.1.42
   Glutamate + 3-Methyl-2-oxobutanoate + 0.0598898 prot_G00808 => alpha-Ketoglutarate, 2-Oxoglutarate + L-Valine  (chloroplast)
   Genes: ATTaz_0_3G45320
   Rhea 24813, 24814; KEGG R01214; MetaNetX MNXR96230

13. L-Valine:2-oxoglutarate aminotransferase, EC 2.6.1.42
   alpha-Ketoglutarate, 2-Oxoglutarate + L-Valine + 0.0847222 prot_G00808 => Glutamate + 3-Methyl-2-oxobutanoate  (chloroplast)
   Genes: ATTaz_0_3G45320
   Rhea 24813, 24814; KEGG R01214; MetaNetX MNXR96230

14. L-Isoleucine:2-oxoglutarate aminotransferase (reversible), EC 2.6.1.42
   Glutamate + (S)-3-Methyl-2-oxopentanoic acid + 0.0598898 prot_G00808 => alpha-Ketoglutarate, 2-Oxoglutarate + H+, proton + L-Isoleucine  (chloroplast)
   Genes: ATTaz_0_3G45320
   Rhea 24801, 24802; KEGG R02199; MetaNetX MNXR198610

15. 2-Isopropylmalate hydro-lyase, EC 4.2.1.33
   2 H+, proton + alpha-Isopropylmalate + 7.76034e-05 prot_G00451 + 0.000159793 prot_G01084 => H2O, water + 2-Isopropylmaleate  (chloroplast)
   Genes: ATTaz_0_2G42030 and ATTaz_0_4G20340
   Rhea 16293, 16294; KEGG R03968; MetaNetX MNXR195472

16. acetyl-CoA:3-methyl-2-oxobutanoate C-acetyltransferase (thioester-hydrolysing, carboxymethyl-forming);, EC 2.3.3.13
   H2O, water + [FA0705] CoA 2:0 [Acetyl coenzyme A] + 3-Methyl-2-oxobutanoate + 0.0353549 prot_G00306 => H+, proton + alpha-Isopropylmalate + CoA  (chloroplast)
   Genes: ATTaz_0_1G26870
   Rhea 21524, 21525; KEGG R01213; MetaNetX MNXR188277

17. 3-Isopropylmalate hydro-lyase, EC 4.2.1.33
   2 H+, proton + (2R,3S)-3-Isopropylmalate + 7.76034e-05 prot_G00451 + 0.000159793 prot_G01084 => H2O, water + 2-Isopropylmaleate  (chloroplast)
   Genes: ATTaz_0_2G42030 and ATTaz_0_4G20340
   Rhea 10676, 10677; KEGG R04001; MetaNetX MNXR195474

18. acetyl-CoA:3-methyl-2-oxobutanoate C-acetyltransferase (thioester-hydrolysing, carboxymethyl-forming);, EC 2.3.3.13
   H2O, water + [FA0705] CoA 2:0 [Acetyl coenzyme A] + 3-Methyl-2-oxobutanoate + 0.0349877 prot_G00274 => H+, proton + alpha-Isopropylmalate + CoA  (chloroplast)
   Genes: ATTaz_0_1G65360
   Rhea 21524, 21525; KEGG R01213; MetaNetX MNXR188277

19. (2R,3S)-3-isopropylmalate:NAD+ oxidoreductase, EC 1.1.1.85
   H+, proton + (2R,3S)-3-Isopropylmalate + NAD+ + 1.47944 prot_G00202 => NADH + (2S)-2-Isopropyl-3-oxosuccinate  (chloroplast)
   Genes: ATTaz_0_1G71590
   Rhea 10892, 10893; KEGG R04426; MetaNetX MNXR100878

20. 2-Oxo-4-methyl-3-carboxypentanoate decarboxylation, EC 1.1.1.85
   (2S)-2-Isopropyl-3-oxosuccinate + 1.47944 prot_G00202 => H+, proton + 4-Methyl-2-oxopentanoate + CO2, carbon dioxide  (chloroplast)
   Genes: ATTaz_0_1G71590
   Rhea 25078, 25079; KEGG R01652; MetaNetX MNXR102180

21. (R)-2,3-Dihydroxy-3-methylbutanoate:NADP+ oxidoreductase (isomerizing) (reversible), EC 1.1.1.86
   NADPH + H+, proton + 3-Hydroxy-3-methyl-2-oxobutanoic acid + 3.27932 prot_G00826 => NADP+ + (R)-2,3-dihydroxy-3-methylbutanoate  (chloroplast)
   Genes: ATTaz_0_3G53890
   Rhea 31139, 31140; KEGG R04440; MetaNetX MNXR100904

22. (R)-2,3-Dihydroxy-3-methylbutanoate:NADP+ oxidoreductase (isomerizing), EC 1.1.1.86
   NADP+ + (R)-2,3-dihydroxy-3-methylbutanoate + 3.27932 prot_G00826 => NADPH + H+, proton + 3-Hydroxy-3-methyl-2-oxobutanoic acid  (chloroplast)
   Genes: ATTaz_0_3G53890
   Rhea 31139, 31140; KEGG R04440; MetaNetX MNXR100904

23. (R)-2,3-Dihydroxy-3-methylpentanoate:NADP+ oxidoreductase (isomerizing) (reversible), EC 1.1.1.86
   NADPH + H+, proton + (R)-3-Hydroxy-3-methyl-2-oxopentanoate + 3.27932 prot_G00826 => NADP+ + (R)-2,3-Dihydroxy-3-methylpentanoate  (chloroplast)
   Genes: ATTaz_0_3G53890
   KEGG R05068; MetaNetX MNXR188296

24. (R)-2,3-Dihydroxy-3-methylpentanoate:NADP+ oxidoreductase (isomerizing), EC 1.1.1.86
   NADP+ + (R)-2,3-Dihydroxy-3-methylpentanoate + 3.27932 prot_G00826 => NADPH + H+, proton + (R)-3-Hydroxy-3-methyl-2-oxopentanoate  (chloroplast)
   Genes: ATTaz_0_3G53890
   KEGG R05068; MetaNetX MNXR188296

25. rxn05109, EC 2.3.3.21
   H2O, water + Pyruvate + [FA0705] CoA 2:0 [Acetyl coenzyme A] + H+, proton + 0.446751 prot_standard => (R)-2-Methylmalate + CoA  (chloroplast)
   Rhea 19045, 19046; KEGG R07399; MetaNetX MNXR149906
   Note: Evidence and GPR from Uniprot or BRENDA

26. (R)-2-methylmalate hydro-lyase (2-methylmaleate-forming), EC 4.2.1.35
   (R)-2-Methylmalate + 0.446751 prot_standard => H2O, water + 2-Methylmaleate  (chloroplast)
   Rhea 22332, 22333; KEGG R03896; MetaNetX MNXR148444
   Note: Evidence and GPR from Uniprot or BRENDA

27. acetyl-CoA:3-methyl-2-oxobutanoate C-acetyltransferase (thioester-hydrolysing, carboxymethyl-forming);, EC 2.3.3.13
   H2O, water + [FA0705] CoA 2:0 [Acetyl coenzyme A] + 3-Methyl-2-oxobutanoate + 0.0283204 prot_G01417 => H+, proton + alpha-Isopropylmalate + CoA  (chloroplast)
   Genes: ATTaz_0_5G29800
   Rhea 21524, 21525; KEGG R01213; MetaNetX MNXR188277

28. pyruvate:2-oxobutanoate acetaldehydetransferase (decarboxylating), EC 2.2.1.6
   Pyruvate + 2 H+, proton + 2-Oxobutanoate + 1.04329 prot_G00878 => (S)-2-Aceto-2-hydroxybutanoate + CO2, carbon dioxide  (chloroplast)
   Genes: ATTaz_0_3G44210
   Rhea 27654, 27655; KEGG R08648; MetaNetX MNXR151587

29. (S)-2-Aceto-2-hydroxybutanoate:NADP+ oxidoreductase (isomerizing), EC 1.1.1.86
   (S)-2-Aceto-2-hydroxybutanoate + 3.27932 prot_G00826 => (R)-3-Hydroxy-3-methyl-2-oxopentanoate  (chloroplast)
   Genes: ATTaz_0_3G53890
   Rhea 25404, 25405; KEGG R05069; MetaNetX MNXR191966

30. (S)-2-Aceto-2-hydroxybutanoate:NADP+ oxidoreductase (isomerizing) (reversible), EC 1.1.1.86
   (R)-3-Hydroxy-3-methyl-2-oxopentanoate + 3.27932 prot_G00826 => (S)-2-Aceto-2-hydroxybutanoate  (chloroplast)
   Genes: ATTaz_0_3G53890
   Rhea 25404, 25405; KEGG R05069; MetaNetX MNXR191966

31. 2-methylmaleate hydratase;, EC 4.2.1.35
   H2O, water + 2-Methylmaleate + 0.446751 prot_standard => D-erythro-3-Methylmalate  (chloroplast)
   Rhea 42424, 42425; KEGG R03898; MetaNetX MNXR153206
   Note: Evidence and GPR from Uniprot or BRENDA

32. 2-Isopropylmalate hydro-lyase (reversible), EC 4.2.1.33
   H2O, water + 2-Isopropylmaleate + 7.76034e-05 prot_G00451 + 0.000159793 prot_G01084 => 2 H+, proton + alpha-Isopropylmalate  (chloroplast)
   Genes: ATTaz_0_2G42030 and ATTaz_0_4G20340
   Rhea 16293, 16294; KEGG R03968; MetaNetX MNXR195472

33. 3-Isopropylmalate hydro-lyase (reversible), EC 4.2.1.33
   H2O, water + 2-Isopropylmaleate + 7.76034e-05 prot_G00451 + 0.000159793 prot_G01084 => 2 H+, proton + (2R,3S)-3-Isopropylmalate  (chloroplast)
   Genes: ATTaz_0_2G42030 and ATTaz_0_4G20340
   Rhea 10676, 10677; KEGG R04001; MetaNetX MNXR195474

34. (R)-2,3-Dihydroxy-3-methylbutanoate hydro-lyase (reversible), EC 4.2.1.9
   H2O, water + 3-Methyl-2-oxobutanoate + 0.599089 prot_G00690 => (R)-2,3-dihydroxy-3-methylbutanoate  (chloroplast)
   Genes: ATTaz_0_3G33090
   Rhea 20936, 20937; KEGG R04441; MetaNetX MNXR97358

35. (R)-2,3-Dihydroxy-3-methylbutanoate hydro-lyase, EC 4.2.1.9
   (R)-2,3-dihydroxy-3-methylbutanoate + 0.599089 prot_G00690 => H2O, water + 3-Methyl-2-oxobutanoate  (chloroplast)
   Genes: ATTaz_0_3G33090
   Rhea 20936, 20937; KEGG R04441; MetaNetX MNXR97358

36. (R)-2,3-Dihydroxy-3-methylpentanoate hydro-lyase, EC 4.2.1.9
   (R)-2,3-Dihydroxy-3-methylpentanoate + 0.599089 prot_G00690 => H2O, water + (S)-3-Methyl-2-oxopentanoic acid  (chloroplast)
   Genes: ATTaz_0_3G33090
   Rhea 27694, 27695; KEGG R05070; MetaNetX MNXR198617

Genes: ATTaz_0_3G44210, At1g31180, At1g80560, At5g14200, ATTaz_0_3G19000, ATTaz_0_3G45320, ATTaz_0_1G26870, ATTaz_0_1G65360, ATTaz_0_5G29800, ATTaz_0_1G71590, ATTaz_0_2G42030, ATTaz_0_4G20340, ATTaz_0_3G53890, ATTaz_0_3G33090

Subsystem: Valine, leucine and isoleucine biosynthesis